AAA023J06 (joshamilton/Hamilton_acI_2017), a genome-scale metabolic model of an organism or community that the file does not name: subsystems with one or two reactions
The model file names no subsystems; reactions are grouped by the subsystem or pathway that their identifiers have in BiGG, VMH, KEGG or MetaCyc, so a group may be only a fragment of its pathway.

Lysine degradation
- Crotonyl-CoA => Butyryl-CoA in the cytosol. Butanoyl-CoA:(acceptor) 2,3-oxidoreductase (EC 1.3.1.44, 1.3.8.1), encoded by AAA023J06_CDS_863 or AAA023J06_CDS_1371.

L-idonate degradation
- L-Idonate <=> 5-Dehydrogluconate in the cytosol. L-Idonate:NADP oxidoreductase (EC 1.1.1.128, 1.1.1.264), encoded by AAA023J06_CDS_822.
- L-Idonate <=> 5-Dehydrogluconate in the cytosol. L-Idonate:NAD oxidoreductase (EC 1.1.1.264, 1.1.1.366), encoded by AAA023J06_CDS_822.

D-Glutamine and D-glutamate metabolism
- D-Glutamate + UDP-N-acetylmuramoyl-L-alanine => UDP-N-acetylmuramoyl-L-alanyl-D-glutamate in the cytosol. UDP-N-acetylmuramoyl-L-alanine:D-glutamate ligase(ADP-forming) (EC 6.3.2.9), encoded by AAA023J06_CDS_1075.

Tyrosine metabolism
- Tyramine => 4-Hydroxyphenylacetaldehyde in the cytosol. Tyramine:oxygen oxidoreductase(deaminating)(flavin-containing) (EC 1.4.3.21, 1.4.3.4, 1.4.3.6), encoded by AAA023J06_CDS_876.

Pyruvate metabolism
- L-Malate => Pyruvate in the cytosol. (S)-Malate:NADP+ oxidoreductase(oxaloacetate-decarboxylating) (EC 1.1.1.40), encoded by AAA023J06_CDS_1470.

Butanoate metabolism
- Acetoacetate => Acetoacetyl-CoA in the cytosol. Acetoacetate:CoA ligase (AMP-forming) (EC 6.2.1.16), encoded by AAA023J06_CDS_1265 and unknown gene.

Glutathione metabolism
- Cys-Gly <=> Glycine + L-Cysteine in the cytosol. membrane alanyl aminopeptidase (EC 3.4.11.1, 3.4.11.2, 3.4.11.23), encoded by AAA023J06_CDS_1207 or AAA023J06_CDS_1466.

Glyoxylate and dicarboxylate metabolism
- Glycerate <=> Tartronate semialdehyde in the cytosol. Glycerate NAD oxidoreductase (EC 1.1.1.60), encoded by AAA023J06_CDS_1374.
- Glycerate <=> Tartronate semialdehyde in the cytosol. Glycerate NADP oxidoreductase (EC 1.1.1.60), encoded by AAA023J06_CDS_1374.

Porphyrin and chlorophyll metabolism
- 5-Aminolevulinate <=> L-Glutamate1-semialdehyde in the cytosol. (S)-4-Amino-5-oxopentanoate 4,5-aminomutase (EC 5.4.3.8), encoded by AAA023J06_CDS_1125.
- L-Glutamate + tRNA-Glu => L-Glutamyl-tRNA-Glu in the cytosol. L-Glutamate:tRNA(Glu) ligase (AMP-forming) (EC 6.1.1.17, 6.1.1.24), encoded by AAA023J06_CDS_1450 or AAA023J06_CDS_1480.

Carbon fixation in photosynthetic organisms
- D-fructose-6-phosphate + Glyceraldehyde3-phosphate <=> D-Xylulose5-phosphate + D-Erythrose4-phosphate in the cytosol. D-Fructose 6-phosphate:D-glyceraldehyde-3-phosphate glycolaldehyde (EC 2.2.1.1), encoded by (AAA023J06_CDS_1045 or AAA023J06_CDS_1043) or AAA023J06_CDS_1277 or AAA023J06_CDS_1275.

Ascorbate and aldarate metabolism
- L-Arabinonate => 2-Dehydro-3-deoxy-L-pentonate in the cytosol. L-Arabinonate hydro-lyase (EC 4.2.1.25), encoded by AAA023J06_CDS_964.

long-chain fatty acid activation
- ocdca => strcoa in the cytosol. fatty-acid--CoA ligase (octadecanoate) (EC 6.2.1.3), encoded by AAA023J06_CDS_1265.
- Myristic acid => Myristoyl-CoA in the cytosol. fatty-acid--CoA ligase (tetradecanoate) (EC 6.2.1.3), encoded by AAA023J06_CDS_1265.

Folate biosynthesis
- Chorismate <=> ADC in the cytosol. chorismate:L-glutamine aminotransferase (EC 2.6.1.85), encoded by AAA023J06_CDS_802 or AAA023J06_CDS_802.

Starch and sucrose metabolism
- Maltose => 2 D-Glucose in the cytosol. alpha-D-Glucoside glucohydrolase (EC 3.2.1.20), encoded by AAA023J06_CDS_1213 or AAA023J06_CDS_1079.

Thiamine metabolism
- Thiamine phosphate <=> TPP in the cytosol. ATP:thiamin-phosphate phosphotransferase (EC 2.7.4.16), encoded by AAA023J06_CDS_929.

Tryptophan metabolism
- 3-Hydroxy-L-kynurenine => L-Alanine + 3-Hydroxyanthranilate in the cytosol. 3-Hydroxy-L-kynurenine hydrolase (EC 3.7.1.3), encoded by AAA023J06_CDS_1117.
- L-Tryptophan => N-Formylkynurenine in the cytosol. L-tryptophan:oxygen 2,3-oxidoreductase (decyclizing) (EC 1.13.11.11, 1.13.11.52), encoded by AAA023J06_CDS_1118.

aerobic respiration I (cytochrome c)
- Succinate <=> Fumarate in the cytosol. succinate dehydrogenase (irreversible) (EC 1.3.5.1, 1.3.99.1), encoded by ((AAA023J06_CDS_811 or AAA023J06_CDS_817) and AAA023J06_CDS_810) or AAA023J06_CDS_810.

Carbon fixation pathways in prokaryotes
- Fumarate => Succinate in the cytosol. Succinate:(acceptor) oxidoreductase (EC 1.3.99.1), encoded by (AAA023J06_CDS_811 or AAA023J06_CDS_817) and unknown gene and AAA023J06_CDS_810.

D-Alanine metabolism
- 2 D-Alanine => Ala-Ala in the cytosol. D-AlanineD-Alanine ligase (ADP-forming) (EC 6.3.2.4), encoded by AAA023J06_CDS_932.